Transport, periplasmatic in Escherichia coli KTE210 (part 6 of 6)
Subsystem of AGORA2 Escherichia coli KTE210, a genome-scale metabolic model of Escherichia coli KTE210, version 2.01. It holds 1162 reactions.

979. Glucuronate transport in via proton symport SCH 57871 Glucuronide, periplasmatic (SCH_57871_GLCt2pp)
   H+ [periplasm] + SCH 57871 Glucuronide [periplasm] -> H+ [cytosol] + SCH 57871 Glucuronide [cytosol]

980. beta-glucuronidase reaction product export SCH 57871, periplasmatic (SCH_57871tepp)
   SCH 57871 [cytosol] -> SCH 57871 [periplasm]

981. SCH 57871 diffusion extracellular to periplasm (SCH_57871tex)
   SCH 57871 [extracellular space] <-> SCH 57871 [periplasm]

982. selenite diffusion extracellular to periplasm (SELNItex)
   selenite [extracellular space] <-> selenite [periplasm]

983. selenate diffusion extracellular to periplasm (SELtex)
   selenate [extracellular space] <-> selenate [periplasm]

984. D-serine diffusion extracellular to periplasm (SER_Dtex)
   D-serine [extracellular space] <-> D-serine [periplasm]

985. d_Serine transport via proton symport, periplasmatic (DSERt2rpp)
   H+ [periplasm] + D-serine [periplasm] <-> H+ [cytosol] + D-serine [cytosol]

986. L-serine diffusion extracellular to periplasm (SER_Ltex)
   L-serine [extracellular space] <-> L-serine [periplasm]

987. Major Facilitator (Mfs) Tcdb:2.A.18.8.1, periplasmatic (r2471pp)
   H+ [periplasm] + L-serine [periplasm] -> H+ [cytosol] + L-serine [cytosol]

988. Major Facilitator (Mfs) Tcdb:2.A.1.44.1, periplasmatic (r2526pp)
   L-serine [periplasm] <-> L-serine [cytosol]

989. Nw 1689 Acyl Glucuronide diffusion extracellular to periplasm (SFND_1689_GLCtex)
   Nw 1689 Acyl Glucuronide [extracellular space] <-> Nw 1689 Acyl Glucuronide [periplasm]

990. Glucuronate transport in via proton symport Nw 1689 Acyl Glucuronide, periplasmatic (SFND_1689_GLCt2pp)
   H+ [periplasm] + Nw 1689 Acyl Glucuronide [periplasm] -> H+ [cytosol] + Nw 1689 Acyl Glucuronide [cytosol]

991. beta-glucuronidase reaction product export Nw 1689 (N-Dealkylated Safinamide), periplasmatic (SFND_1689tepp)
   Nw 1689 (N-Dealkylated Safinamide) [cytosol] -> Nw 1689 (N-Dealkylated Safinamide) [periplasm]

992. Nw 1689 (N-Dealkylated Safinamide) diffusion extracellular to periplasm (SFND_1689tex)
   Nw 1689 (N-Dealkylated Safinamide) [extracellular space] <-> Nw 1689 (N-Dealkylated Safinamide) [periplasm]

993. Sulfathiazole Glucuronide diffusion extracellular to periplasm (SFTZ_GLCtex)
   Sulfathiazole Glucuronide [extracellular space] <-> Sulfathiazole Glucuronide [periplasm]

994. Glucuronate transport in via proton symport Sulfathiazole Glucuronide, periplasmatic (SFTZ_GLCt2pp)
   H+ [periplasm] + Sulfathiazole Glucuronide [periplasm] -> H+ [cytosol] + Sulfathiazole Glucuronide [cytosol]

995. beta-glucuronidase reaction product export Sulfathiazole, periplasmatic (SFTZtepp)
   Sulfathiazole [cytosol] -> Sulfathiazole [periplasm]

996. Sulfathiazole diffusion extracellular to periplasm (SFTZtex)
   Sulfathiazole [extracellular space] <-> Sulfathiazole [periplasm]

997. Siroheme diffusion extracellular to periplasm (SHEMEtex)
   Siroheme [extracellular space] <-> Siroheme [periplasm]

998. Siroheme transport via ABC system, periplasmatic (SHEMEabcpp)
   ATP [cytosol] + H2O [cytosol] + Siroheme [periplasm] -> ADP [cytosol] + H+ [cytosol] + phosphate [cytosol] + Siroheme [cytosol]

999. simvastatin-acyl-glucuronide diffusion extracellular to periplasm (SIMVGLUCtex)
   simvastatin-acyl-glucuronide [extracellular space] <-> simvastatin-acyl-glucuronide [periplasm]

1000. Glucuronate transport in via proton symport simvastatin-acyl-glucuronide, periplasmatic (SIMVGLUCt2pp)
   H+ [periplasm] + simvastatin-acyl-glucuronide [periplasm] -> H+ [cytosol] + simvastatin-acyl-glucuronide [cytosol]

1001. 2-Sulfamoylacetylphenol Glucuronide diffusion extracellular to periplasm (SMAP_GLCtex)
   2-Sulfamoylacetylphenol Glucuronide [extracellular space] <-> 2-Sulfamoylacetylphenol Glucuronide [periplasm]

1002. Glucuronate transport in via proton symport 2-Sulfamoylacetylphenol Glucuronide, periplasmatic (SMAP_GLCt2pp)
   H+ [periplasm] + 2-Sulfamoylacetylphenol Glucuronide [periplasm] -> H+ [cytosol] + 2-Sulfamoylacetylphenol Glucuronide [cytosol]

1003. beta-glucuronidase reaction product export 2-Sulfamoylacetylphenol, periplasmatic (SMAPtepp)
   2-Sulfamoylacetylphenol [cytosol] -> 2-Sulfamoylacetylphenol [periplasm]

1004. 2-Sulfamoylacetylphenol diffusion extracellular to periplasm (SMAPtex)
   2-Sulfamoylacetylphenol [extracellular space] <-> 2-Sulfamoylacetylphenol [periplasm]

1005. beta-glucuronidase reaction product export simvastatin dihydroxy acid form, periplasmatic (SMVACIDtepp)
   simvastatin dihydroxy acid form [cytosol] -> simvastatin dihydroxy acid form [periplasm]

1006. simvastatin dihydroxy acid form diffusion extracellular to periplasm (SMVACIDtex)
   simvastatin dihydroxy acid form [extracellular space] <-> simvastatin dihydroxy acid form [periplasm]

1007. SN38 glucuronide diffusion extracellular to periplasm (SN38Gtex)
   SN38 glucuronide [extracellular space] <-> SN38 glucuronide [periplasm]

1008. Glucuronate transport in via proton symport SN38 glucuronide, periplasmatic (SN38Gt2pp)
   H+ [periplasm] + SN38 glucuronide [periplasm] -> H+ [cytosol] + SN38 glucuronide [cytosol]

1009. beta-glucuronidase reaction product export SN-38 (active metabolite of irinotecan), periplasmatic (SN38tepp)
   SN-38 [cytosol] -> SN-38 [periplasm]

1010. SN-38 diffusion extracellular to periplasm (SN38tex)
   SN-38 [extracellular space] <-> SN-38 [periplasm]

1011. sulfate diffusion extracellular to periplasm (SO4tex)
   sulfate [extracellular space] <-> sulfate [periplasm]

1012. sulfate transport in via proton symport, periplasmatic (SO4t2pp)
   H+ [periplasm] + sulfate [periplasm] <-> H+ [cytosol] + sulfate [cytosol]

1013. sulfate transport via ABC system, periplasmatic (SULabcpp), EC 3.6.3.25
   ATP [cytosol] + H2O [cytosol] + sulfate [periplasm] -> ADP [cytosol] + H+ [cytosol] + phosphate [cytosol] + sulfate [cytosol]

1014. Spermidine diffusion extracellular to periplasm (SPMDtex)
   Spermidine [extracellular space] <-> Spermidine [periplasm]

1015. spermidine transport via ABC system, periplasmatic (SPMDabcpp), EC 3.6.3.31
   ATP [cytosol] + H2O [cytosol] + Spermidine [periplasm] -> ADP [cytosol] + H+ [cytosol] + phosphate [cytosol] + Spermidine [cytosol]

1016. Sulfinpyrazone Glucuronide diffusion extracellular to periplasm (SPZ_GLCtex)
   Sulfinpyrazone Glucuronide [extracellular space] <-> Sulfinpyrazone Glucuronide [periplasm]

1017. Glucuronate transport in via proton symport Sulfinpyrazone Glucuronide, periplasmatic (SPZ_GLCt2pp)
   H+ [periplasm] + Sulfinpyrazone Glucuronide [periplasm] -> H+ [cytosol] + Sulfinpyrazone Glucuronide [cytosol]

1018. Sulfinpyrazone Sulfone Glucuronide diffusion extracellular to periplasm (SPZ_SFN_GLCtex)
   Sulfinpyrazone Sulfone Glucuronide [extracellular space] <-> Sulfinpyrazone Sulfone Glucuronide [periplasm]

1019. Glucuronate transport in via proton symport Sulfinpyrazone Sulfone Glucuronide, periplasmatic (SPZ_SFN_GLCt2pp)
   H+ [periplasm] + Sulfinpyrazone Sulfone Glucuronide [periplasm] -> H+ [cytosol] + Sulfinpyrazone Sulfone Glucuronide [cytosol]

1020. beta-glucuronidase reaction product export Sulfinpyrazone Sulfone, periplasmatic (SPZ_SFNtepp)
   Sulfinpyrazone Sulfone [cytosol] -> Sulfinpyrazone Sulfone [periplasm]

1021. Sulfinpyrazone Sulfone diffusion extracellular to periplasm (SPZ_SFNtex)
   Sulfinpyrazone Sulfone [extracellular space] <-> Sulfinpyrazone Sulfone [periplasm]

1022. beta-glucuronidase reaction product export Sulfinpyrazone, periplasmatic (SPZtepp)
   Sulfinpyrazone [cytosol] -> Sulfinpyrazone [periplasm]

1023. Sulfinpyrazone diffusion extracellular to periplasm (SPZtex)
   Sulfinpyrazone [extracellular space] <-> Sulfinpyrazone [periplasm]

1024. Sitagliptin M3 (Ether Glucuronide Conjugate Of A Hydroxylated Derivative) diffusion extracellular to periplasm (STG_M3tex)
   Sitagliptin M3 (Ether Glucuronide Conjugate Of A Hydroxylated Derivative) [extracellular space] <-> Sitagliptin M3 (Ether Glucuronide Conjugate Of A Hydroxylated Derivative) [periplasm]

1025. Glucuronate transport in via proton symport Sitagliptin M3 (Ether Glucuronide Conjugate Of A Hydroxylated Derivative), periplasm... <Preview truncated at 128 characters> (STG_M3t2pp)
   H+ [periplasm] + Sitagliptin M3 (Ether Glucuronide Conjugate Of A Hydroxylated Derivative) [periplasm] -> H+ [cytosol] + Sitagliptin M3 (Ether Glucuronide Conjugate Of A Hydroxylated Derivative) [cytosol]

1026. Sitagliptin M4 (N-Carbomyl Glucuronide Conjugate) diffusion extracellular to periplasm (STG_M4tex)
   Sitagliptin M4 (N-Carbomyl Glucuronide Conjugate) [extracellular space] <-> Sitagliptin M4 (N-Carbomyl Glucuronide Conjugate) [periplasm]

1027. Glucuronate transport in via proton symport Sitagliptin M4 (N-Carbomyl Glucuronide Conjugate), periplasmatic (STG_M4t2pp)
   H+ [periplasm] + Sitagliptin M4 (N-Carbomyl Glucuronide Conjugate) [periplasm] -> H+ [cytosol] + Sitagliptin M4 (N-Carbomyl Glucuronide Conjugate) [cytosol]

1028. beta-glucuronidase reaction product export Sitagliptin, periplasmatic (STGtepp)
   Sitagliptin [cytosol] -> Sitagliptin [periplasm]

1029. Sitagliptin diffusion extracellular to periplasm (STGtex)
   Sitagliptin [extracellular space] <-> Sitagliptin [periplasm]

1030. Stachyose diffusion extracellular to periplasm (STYStex)
   Stachyose [extracellular space] <-> Stachyose [periplasm]

1031. stachyose transport via ABC system (import), periplasmatic (STYSabcpp)
   ATP [cytosol] + H2O [cytosol] + Stachyose [periplasm] -> ADP [cytosol] + H+ [cytosol] + phosphate [cytosol] + Stachyose [cytosol]

1032. Sucrose diffusion extracellular to periplasm (SUCRtex)
   Sucrose [extracellular space] <-> Sucrose [periplasm]

1033. sucrose transport via PEP:Pyr PTS, periplasmatic (SUCptspp)
   Phosphoenolpyruvate [cytosol] + Sucrose [periplasm] -> Pyruvate [cytosol] + Sucrose 6-phosphate [cytosol]

1034. sulfoacetate diffusion extracellular to periplasm (SULFACtex)
   sulfoacetate [extracellular space] <-> sulfoacetate [periplasm]

1035. sulfoacetate transport via ABC system, periplasmatic (SULFACabcpp)
   ATP [cytosol] + H2O [cytosol] + sulfoacetate [periplasm] -> ADP [cytosol] + H+ [cytosol] + phosphate [cytosol] + sulfoacetate [cytosol]

1036. S-4-Hydroxywarfarin Glucuronate diffusion extracellular to periplasm (S_4OH_WARF_GLCtex)
   S-4-Hydroxywarfarin Glucuronate [extracellular space] <-> S-4-Hydroxywarfarin Glucuronate [periplasm]

1037. Glucuronate transport in via proton symport S-4-Hydroxywarfarin Glucuronate, periplasmatic (S_4OH_WARF_GLCt2pp)
   S-4-Hydroxywarfarin Glucuronate [periplasm] + H+ [periplasm] -> S-4-Hydroxywarfarin Glucuronate [cytosol] + H+ [cytosol]

1038. beta-glucuronidase reaction product export S-4-Hydroxywarfarin, periplasmatic (S_4OH_WARFtepp)
   S-4-Hydroxywarfarin [cytosol] -> S-4-Hydroxywarfarin [periplasm]

1039. S-4-Hydroxywarfarin diffusion extracellular to periplasm (S_4OH_WARFtex)
   S-4-Hydroxywarfarin [extracellular space] <-> S-4-Hydroxywarfarin [periplasm]

1040. S-6-Hydroxywarfarin Glucuronate diffusion extracellular to periplasm (S_6OH_WARF_GLCtex)
   S-6-Hydroxywarfarin Glucuronate [extracellular space] <-> S-6-Hydroxywarfarin Glucuronate [periplasm]

1041. Glucuronate transport in via proton symport S-6-Hydroxywarfarin Glucuronate, periplasmatic (S_6OH_WARF_GLCt2pp)
   S-6-Hydroxywarfarin Glucuronate [periplasm] + H+ [periplasm] -> S-6-Hydroxywarfarin Glucuronate [cytosol] + H+ [cytosol]

1042. beta-glucuronidase reaction product export S-6-Hydroxywarfarin, periplasmatic (S_6OH_WARFtepp)
   S-6-Hydroxywarfarin [cytosol] -> S-6-Hydroxywarfarin [periplasm]

1043. S-6-Hydroxywarfarin diffusion extracellular to periplasm (S_6OH_WARFtex)
   S-6-Hydroxywarfarin [extracellular space] <-> S-6-Hydroxywarfarin [periplasm]

1044. D-Tagaturonate diffusion extracellular to periplasm (TAGURtex)
   D-Tagaturonate [extracellular space] <-> D-Tagaturonate [periplasm]

1045. D-Tagaturonate transport via ABC system, periplasmatic (TAGURabcpp)
   ATP [cytosol] + H2O [cytosol] + D-Tagaturonate [periplasm] -> ADP [cytosol] + H+ [cytosol] + phosphate [cytosol] + D-Tagaturonate [cytosol]

1046. N-(2-Methyl-3-Chlorophenyl)-Anthranilic Acid diffusion extracellular to periplasm (TATtex)
   N-(2-Methyl-3-Chlorophenyl)-Anthranilic Acid [extracellular space] <-> N-(2-Methyl-3-Chlorophenyl)-Anthranilic Acid [periplasm]

1047. Glucuronate transport in via proton symport N-(2-Methyl-3-Chlorophenyl)-Anthranilic Acid, periplasmatic (TATt2pp)
   H+ [periplasm] + N-(2-Methyl-3-Chlorophenyl)-Anthranilic Acid [periplasm] -> H+ [cytosol] + N-(2-Methyl-3-Chlorophenyl)-Anthranilic Acid [cytosol]

1048. Taurine diffusion extracellular to periplasm (TAURtex)
   Taurine [extracellular space] <-> Taurine [periplasm]

1049. taurine transport via ABC system, periplasmatic (TAURabcpp), EC 3.6.3.36
   ATP [cytosol] + H2O [cytosol] + Taurine [periplasm] -> ADP [cytosol] + H+ [cytosol] + phosphate [cytosol] + Taurine [cytosol]

1050. Taurocholate diffusion extracellular to periplasm (TCHOLAtex)
   taurocholate [extracellular space] <-> taurocholate [periplasm]

1051. taurochenodeoxycholate diffusion extracellular to periplasm (TDCHOLAtex)
   taurochenodeoxycholate [extracellular space] <-> taurochenodeoxycholate [periplasm]

1052. Taurodeoxycholic acid diffusion extracellular to periplasm (TDECHOLAtex)
   Taurodeoxycholic acid [extracellular space] <-> Taurodeoxycholic acid [periplasm]

1053. Troglitazone Glucuronide diffusion extracellular to periplasm (TGZ_GLCtex)
   Troglitazone Glucuronide [extracellular space] <-> Troglitazone Glucuronide [periplasm]

1054. Glucuronate transport in via proton symport Troglitazone Glucuronide, periplasmatic (TGZ_GLCt2pp)
   H+ [periplasm] + Troglitazone Glucuronide [periplasm] -> H+ [cytosol] + Troglitazone Glucuronide [cytosol]

1055. beta-glucuronidase reaction product export Troglitazone, periplasmatic (TGZtepp)
   Troglitazone [cytosol] -> Troglitazone [periplasm]

1056. Troglitazone diffusion extracellular to periplasm (TGZtex)
   Troglitazone [extracellular space] <-> Troglitazone [periplasm]

1057. Tetrahydrofolate secretion, periplasmatic (THFtepp)
   5,6,7,8-Tetrahydrofolate [cytosol] -> 5,6,7,8-Tetrahydrofolate [periplasm]

1058. 5,6,7,8-Tetrahydrofolate diffusion extracellular to periplasm (THFtex)
   5,6,7,8-Tetrahydrofolate [extracellular space] <-> 5,6,7,8-Tetrahydrofolate [periplasm]

1059. Thiamin diffusion extracellular to periplasm (THMtex)
   Thiamin [extracellular space] <-> Thiamin [periplasm]

1060. thiamine transport via ABC system, periplasmatic (THMabcpp)
   ATP [cytosol] + H2O [cytosol] + Thiamin [periplasm] -> ADP [cytosol] + H+ [cytosol] + phosphate [cytosol] + Thiamin [cytosol]

1061. Thiamine export via diffusion, periplasmatic (THMtepp)
   Thiamin [cytosol] -> Thiamin [periplasm]

1062. L-threonine diffusion extracellular to periplasm (THR_Ltex)
   L-threonine [extracellular space] <-> L-threonine [periplasm]

1063. L-threonine reversible transport via proton symport, periplasmatic (THRt2rpp)
   H+ [periplasm] + L-threonine [periplasm] <-> H+ [cytosol] + L-threonine [cytosol]

1064. beta-glucuronidase reaction product export thiomethyl-sulphoxide-conjugate-acetaminophen, periplasmatic (THSACMPtepp)
   thiomethyl-sulphoxide-conjugate-acetaminophen [cytosol] -> thiomethyl-sulphoxide-conjugate-acetaminophen [periplasm]

1065. thiomethyl-sulphoxide-conjugate-acetaminophen diffusion extracellular to periplasm (THSACMPtex)
   thiomethyl-sulphoxide-conjugate-acetaminophen [extracellular space] <-> thiomethyl-sulphoxide-conjugate-acetaminophen [periplasm]

1066. Thymidine diffusion extracellular to periplasm (THYMDtex)
   Thymidine [extracellular space] <-> Thymidine [periplasm]

1067. Thymidine Transport in via Proton Symport Reversible, periplasmatic (THMDt2rpp)
   H+ [periplasm] + Thymidine [periplasm] <-> H+ [cytosol] + Thymidine [cytosol]

1068. Thymidine Transport in via Sodium Symport, periplasmatic (THMDt4pp)
   Sodium [periplasm] + Thymidine [periplasm] -> Sodium [cytosol] + Thymidine [cytosol]

1069. beta-glucuronidase reaction product export Tolfenamic Acid 1A, periplasmatic (TLF_A_1Atepp)
   Tolfenamic Acid 1A [cytosol] -> Tolfenamic Acid 1A [periplasm]

1070. Tolfenamic Acid 1A diffusion extracellular to periplasm (TLF_A_1Atex)
   Tolfenamic Acid 1A [extracellular space] <-> Tolfenamic Acid 1A [periplasm]

1071. beta-glucuronidase reaction product export Tolfenamic Acid 1B, periplasmatic (TLF_A_1Btepp)
   Tolfenamic Acid 1B [cytosol] -> Tolfenamic Acid 1B [periplasm]

1072. Tolfenamic Acid 1B diffusion extracellular to periplasm (TLF_A_1Btex)
   Tolfenamic Acid 1B [extracellular space] <-> Tolfenamic Acid 1B [periplasm]

1073. beta-glucuronidase reaction product export Tolfenamic Acid 1X, periplasmatic (TLF_A_1Xtepp)
   Tolfenamic Acid 1X [cytosol] -> Tolfenamic Acid 1X [periplasm]

1074. Tolfenamic Acid 1X diffusion extracellular to periplasm (TLF_A_1Xtex)
   Tolfenamic Acid 1X [extracellular space] <-> Tolfenamic Acid 1X [periplasm]

1075. beta-glucuronidase reaction product export Tolfenamic Acid 2A, periplasmatic (TLF_A_2Atepp)
   Tolfenamic Acid 2A [cytosol] -> Tolfenamic Acid 2A [periplasm]

1076. Tolfenamic Acid 2A diffusion extracellular to periplasm (TLF_A_2Atex)
   Tolfenamic Acid 2A [extracellular space] <-> Tolfenamic Acid 2A [periplasm]

1077. beta-glucuronidase reaction product export Tolfenamic Acid 2, periplasmatic (TLF_A_2tepp)
   Tolfenamic Acid 2 [cytosol] -> Tolfenamic Acid 2 [periplasm]

1078. Tolfenamic Acid 2 diffusion extracellular to periplasm (TLF_A_2tex)
   Tolfenamic Acid 2 [extracellular space] <-> Tolfenamic Acid 2 [periplasm]

1079. beta-glucuronidase reaction product export Tolfenamic Acid 3, periplasmatic (TLF_A_3tepp)
   Tolfenamic Acid 3 [cytosol] -> Tolfenamic Acid 3 [periplasm]

1080. Tolfenamic Acid 3 diffusion extracellular to periplasm (TLF_A_3tex)
   Tolfenamic Acid 3 [extracellular space] <-> Tolfenamic Acid 3 [periplasm]

1081. beta-glucuronidase reaction product export Tolfenamic Acid 4, periplasmatic (TLF_A_4tepp)
   Tolfenamic Acid 4 [cytosol] -> Tolfenamic Acid 4 [periplasm]

1082. Tolfenamic Acid 4 diffusion extracellular to periplasm (TLF_A_4tex)
   Tolfenamic Acid 4 [extracellular space] <-> Tolfenamic Acid 4 [periplasm]

1083. N-(2-Hydroxymethyl-3-Chlorophenyl)-Anthranilic Acid  diffusion extracellular to periplasm (TLF_A_M1tex)
   N-(2-Hydroxymethyl-3-Chlorophenyl)-Anthranilic Acid [extracellular space] <-> N-(2-Hydroxymethyl-3-Chlorophenyl)-Anthranilic Acid [periplasm]

1084. Glucuronate transport in via proton symport N-(2-Hydroxymethyl-3-Chlorophenyl)-Anthranilic Acid, periplasmatic (TLF_A_M1t2pp)
   H+ [periplasm] + N-(2-Hydroxymethyl-3-Chlorophenyl)-Anthranilic Acid [periplasm] -> H+ [cytosol] + N-(2-Hydroxymethyl-3-Chlorophenyl)-Anthranilic Acid [cytosol]

1085. N-(2-Hydroxymethyl-3-Chloro-4-Hydroxyphenyl)-Anthranilic Acid  diffusion extracellular to periplasm (TLF_A_M2tex)
   N-(2-Hydroxymethyl-3-Chloro-4-Hydroxyphenyl)-Anthranilic Acid [extracellular space] <-> N-(2-Hydroxymethyl-3-Chloro-4-Hydroxyphenyl)-Anthranilic Acid [periplasm]

1086. Glucuronate transport in via proton symport N-(2-Hydroxymethyl-3-Chloro-4-Hydroxyphenyl)-Anthranilic Acid, periplasmatic (TLF_A_M2t2pp)
   H+ [periplasm] + N-(2-Hydroxymethyl-3-Chloro-4-Hydroxyphenyl)-Anthranilic Acid [periplasm] -> H+ [cytosol] + N-(2-Hydroxymethyl-3-Chloro-4-Hydroxyphenyl)-Anthranilic Acid [cytosol]

1087. N-(2-Formyl-3-Chlorophenyl) Anthranilic Acid  diffusion extracellular to periplasm (TLF_A_M3tex)
   N-(2-Formyl-3-Chlorophenyl) Anthranilic Acid [extracellular space] <-> N-(2-Formyl-3-Chlorophenyl) Anthranilic Acid [periplasm]

1088. Glucuronate transport in via proton symport N-(2-Formyl-3-Chlorophenyl) Anthranilic Acid, periplasmatic (TLF_A_M3t2pp)
   H+ [periplasm] + N-(2-Formyl-3-Chlorophenyl) Anthranilic Acid [periplasm] -> H+ [cytosol] + N-(2-Formyl-3-Chlorophenyl) Anthranilic Acid [cytosol]

1089. Tolfenamic Acid M4A diffusion extracellular to periplasm (TLF_A_M4Atex)
   Tolfenamic Acid M4A [extracellular space] <-> Tolfenamic Acid M4A [periplasm]

1090. Glucuronate transport in via proton symport Tolfenamic Acid M4A, periplasmatic (TLF_A_M4At2pp)
   H+ [periplasm] + Tolfenamic Acid M4A [periplasm] -> H+ [cytosol] + Tolfenamic Acid M4A [cytosol]

1091. N-(2-Methyl-3- Chloro-4-Hydroxyphenyl)-Anthranilic Acid  diffusion extracellular to periplasm (TLF_A_M4tex)
   N-(2-Methyl-3- Chloro-4-Hydroxyphenyl)-Anthranilic Acid [extracellular space] <-> N-(2-Methyl-3- Chloro-4-Hydroxyphenyl)-Anthranilic Acid [periplasm]

1092. Glucuronate transport in via proton symport N-(2-Methyl-3- Chloro-4-Hydroxyphenyl)-Anthranilic Acid, periplasmatic (TLF_A_M4t2pp)
   H+ [periplasm] + N-(2-Methyl-3- Chloro-4-Hydroxyphenyl)-Anthranilic Acid [periplasm] -> H+ [cytosol] + N-(2-Methyl-3- Chloro-4-Hydroxyphenyl)-Anthranilic Acid [cytosol]

1093. Tolfenamic Acid M5A diffusion extracellular to periplasm (TLF_A_M5Atex)
   Tolfenamic Acid M5A [extracellular space] <-> Tolfenamic Acid M5A [periplasm]

1094. Glucuronate transport in via proton symport Tolfenamic Acid M5A, periplasmatic (TLF_A_M5At2pp)
   H+ [periplasm] + Tolfenamic Acid M5A [periplasm] -> H+ [cytosol] + Tolfenamic Acid M5A [cytosol]

1095. Tolfenamic Acid M5B diffusion extracellular to periplasm (TLF_A_M5Btex)
   Tolfenamic Acid M5B [extracellular space] <-> Tolfenamic Acid M5B [periplasm]

1096. Glucuronate transport in via proton symport Tolfenamic Acid M5B, periplasmatic (TLF_A_M5Bt2pp)
   H+ [periplasm] + Tolfenamic Acid M5B [periplasm] -> H+ [cytosol] + Tolfenamic Acid M5B [cytosol]

1097. N-(2-Methyl-3-Chloro-5-Hydroxyphenyl)-Anthranilic Acid  diffusion extracellular to periplasm (TLF_A_M5tex)
   N-(2-Methyl-3-Chloro-5-Hydroxyphenyl)-Anthranilic Acid [extracellular space] <-> N-(2-Methyl-3-Chloro-5-Hydroxyphenyl)-Anthranilic Acid [periplasm]

1098. Glucuronate transport in via proton symport N-(2-Methyl-3-Chloro-5-Hydroxyphenyl)-Anthranilic Acid, periplasmatic (TLF_A_M5t2pp)
   H+ [periplasm] + N-(2-Methyl-3-Chloro-5-Hydroxyphenyl)-Anthranilic Acid [periplasm] -> H+ [cytosol] + N-(2-Methyl-3-Chloro-5-Hydroxyphenyl)-Anthranilic Acid [cytosol]

1099. beta-glucuronidase reaction product export N-(2-Methyl-3-Chloro-5-Hydroxyphenyl)-Anthranilic Acid, periplasmatic (TLF_A_M5tepp)
   N-(2-Methyl-3-Chloro-5-Hydroxyphenyl)-Anthranilic Acid [cytosol] -> N-(2-Methyl-3-Chloro-5-Hydroxyphenyl)-Anthranilic Acid [periplasm]

1100. N-(2-Carboxy-3-Chlorophenyl)-Anthranilic Acid  diffusion extracellular to periplasm (TLF_A_M6tex)
   N-(2-Carboxy-3-Chlorophenyl)-Anthranilic Acid [extracellular space] <-> N-(2-Carboxy-3-Chlorophenyl)-Anthranilic Acid [periplasm]

1101. Glucuronate transport in via proton symport N-(2-Carboxy-3-Chlorophenyl)-Anthranilic Acid, periplasmatic (TLF_A_M6t2pp)
   H+ [periplasm] + N-(2-Carboxy-3-Chlorophenyl)-Anthranilic Acid [periplasm] -> H+ [cytosol] + N-(2-Carboxy-3-Chlorophenyl)-Anthranilic Acid [cytosol]

1102. N-(2-Methyl-3-Chloro-4-Metoxyphenyl)-Anthranilic Acid  diffusion extracellular to periplasm (TLF_A_M9tex)
   N-(2-Methyl-3-Chloro-4-Metoxyphenyl)-Anthranilic Acid [extracellular space] <-> N-(2-Methyl-3-Chloro-4-Metoxyphenyl)-Anthranilic Acid [periplasm]

1103. Glucuronate transport in via proton symport N-(2-Methyl-3-Chloro-4-Metoxyphenyl)-Anthranilic Acid, periplasmatic (TLF_A_M9t2pp)
   H+ [periplasm] + N-(2-Methyl-3-Chloro-4-Metoxyphenyl)-Anthranilic Acid [periplasm] -> H+ [cytosol] + N-(2-Methyl-3-Chloro-4-Metoxyphenyl)-Anthranilic Acid [cytosol]

1104. beta-glucuronidase reaction product export Tolfenamic Acid, periplasmatic (TLF_Atepp)
   Tolfenamic Acid [cytosol] -> Tolfenamic Acid [periplasm]

1105. Tolfenamic Acid diffusion extracellular to periplasm (TLF_Atex)
   Tolfenamic Acid [extracellular space] <-> Tolfenamic Acid [periplasm]

1106. Telmisartan Glucuronide diffusion extracellular to periplasm (TLMS_GLCtex)
   Telmisartan Glucuronide [extracellular space] <-> Telmisartan Glucuronide [periplasm]

1107. Glucuronate transport in via proton symport Telmisartan Glucuronide, periplasmatic (TLMS_GLCt2pp)
   H+ [periplasm] + Telmisartan Glucuronide [periplasm] -> H+ [cytosol] + Telmisartan Glucuronide [cytosol]

1108. beta-glucuronidase reaction product export Telmisartan, periplasmatic (TLMStepp)
   Telmisartan [cytosol] -> Telmisartan [periplasm]

1109. Telmisartan diffusion extracellular to periplasm (TLMStex)
   Telmisartan [extracellular space] <-> Telmisartan [periplasm]

1110. beta-glucuronidase reaction product export thiomethyl-conjugate-acetaminophen, periplasmatic (TMACMPtepp)
   thiomethyl-conjugate-acetaminophen [cytosol] -> thiomethyl-conjugate-acetaminophen [periplasm]

1111. thiomethyl-conjugate-acetaminophen diffusion extracellular to periplasm (TMACMPtex)
   thiomethyl-conjugate-acetaminophen [extracellular space] <-> thiomethyl-conjugate-acetaminophen [periplasm]

1112. Trimethylamine N-oxide diffusion extracellular to periplasm (TMAOtex)
   Trimethylamine N-oxide [extracellular space] <-> Trimethylamine N-oxide [periplasm]

1113. trimethylamine diffusion extracellular to periplasm (TMAtex)
   trimethylamine [extracellular space] <-> trimethylamine [periplasm]

1114. Tolcapone N-Acetyl Amino Glucuronide diffusion extracellular to periplasm (TOLCP_AC_GLCtex)
   Tolcapone N-Acetyl Amino Glucuronide [extracellular space] <-> Tolcapone N-Acetyl Amino Glucuronide [periplasm]

1115. Glucuronate transport in via proton symport Tolcapone N-Acetyl Amino Glucuronide, periplasmatic (TOLCP_AC_GLCt2pp)
   H+ [periplasm] + Tolcapone N-Acetyl Amino Glucuronide [periplasm] -> H+ [cytosol] + Tolcapone N-Acetyl Amino Glucuronide [cytosol]

1116. beta-glucuronidase reaction product export Tolcapone N-Acetyl Amino Metabolite, periplasmatic (TOLCP_ACtepp)
   Tolcapone N-Acetyl Amino Metabolite [cytosol] -> Tolcapone N-Acetyl Amino Metabolite [periplasm]

1117. Tolcapone N-Acetyl Amino Metabolite diffusion extracellular to periplasm (TOLCP_ACtex)
   Tolcapone N-Acetyl Amino Metabolite [extracellular space] <-> Tolcapone N-Acetyl Amino Metabolite [periplasm]

1118. Tolcapone Amine Glucuronide diffusion extracellular to periplasm (TOLCP_AM_GLCtex)
   Tolcapone Amine Glucuronide [extracellular space] <-> Tolcapone Amine Glucuronide [periplasm]

1119. Glucuronate transport in via proton symport Tolcapone Amine Glucuronide, periplasmatic (TOLCP_AM_GLCt2pp)
   H+ [periplasm] + Tolcapone Amine Glucuronide [periplasm] -> H+ [cytosol] + Tolcapone Amine Glucuronide [cytosol]

1120. beta-glucuronidase reaction product export Tolcapone Amine Derivative, periplasmatic (TOLCP_AMtepp)
   Tolcapone Amine Derivative [cytosol] -> Tolcapone Amine Derivative [periplasm]

1121. Tolcapone Amine Derivative diffusion extracellular to periplasm (TOLCP_AMtex)
   Tolcapone Amine Derivative [extracellular space] <-> Tolcapone Amine Derivative [periplasm]

1122. Tolcapone 3-Beta-D-Glucuronide diffusion extracellular to periplasm (TOLCP_GLCtex)
   Tolcapone 3-Beta-D-Glucuronide [extracellular space] <-> Tolcapone 3-Beta-D-Glucuronide [periplasm]

1123. Glucuronate transport in via proton symport Tolcapone 3-Beta-D-Glucuronide, periplasmatic (TOLCP_GLCt2pp)
   H+ [periplasm] + Tolcapone 3-Beta-D-Glucuronide [periplasm] -> H+ [cytosol] + Tolcapone 3-Beta-D-Glucuronide [cytosol]

1124. beta-glucuronidase reaction product export Tolcapone?Ñ?è, periplasmatic (TOLCPtepp)
   Tolcapone [cytosol] -> Tolcapone [periplasm]

1125. Tolcapone?Ñ?è diffusion extracellular to periplasm (TOLCPtex)
   Tolcapone [extracellular space] <-> Tolcapone [periplasm]

1126. beta-glucuronidase reaction product export Tempol Hydroxylamine, periplasmatic (TPNOHtepp)
   Tempol Hydroxylamine [cytosol] -> Tempol Hydroxylamine [periplasm]

1127. Tempol Hydroxylamine diffusion extracellular to periplasm (TPNOHtex)
   Tempol Hydroxylamine [extracellular space] <-> Tempol Hydroxylamine [periplasm]

1128. Tempol 1-O-Glucuronide And 4-O-Glucoside diffusion extracellular to periplasm (TPNO_1GLC_4Gtex)
   Tempol 1-O-Glucuronide And 4-O-Glucoside [extracellular space] <-> Tempol 1-O-Glucuronide And 4-O-Glucoside [periplasm]

1129. Glucuronate transport in via proton symport Tempol 1-O-Glucuronide And 4-O-Glucoside, periplasmatic (TPNO_1GLC_4Gt2pp)
   H+ [periplasm] + Tempol 1-O-Glucuronide And 4-O-Glucoside [periplasm] -> H+ [cytosol] + Tempol 1-O-Glucuronide And 4-O-Glucoside [cytosol]

1130. Tempol 4-O-Glucuronide diffusion extracellular to periplasm (TPNO_4GLCtex)
   Tempol 4-O-Glucuronide [extracellular space] <-> Tempol 4-O-Glucuronide [periplasm]

1131. Glucuronate transport in via proton symport Tempol 4-O-Glucuronide, periplasmatic (TPNO_4GLCt2pp)
   H+ [periplasm] + Tempol 4-O-Glucuronide [periplasm] -> H+ [cytosol] + Tempol 4-O-Glucuronide [cytosol]

1132. beta-glucuronidase reaction product export Tempol 4-O-Glucoside, periplasmatic (TPNO_4Gtepp)
   Tempol 4-O-Glucoside [cytosol] -> Tempol 4-O-Glucoside [periplasm]

1133. Tempol 4-O-Glucoside diffusion extracellular to periplasm (TPNO_4Gtex)
   Tempol 4-O-Glucoside [extracellular space] <-> Tempol 4-O-Glucoside [periplasm]

1134. Trehalose diffusion extracellular to periplasm (TREtex)
   Trehalose [extracellular space] <-> Trehalose [periplasm]

1135. trehalose transport via PEP:Pyr PTS, periplasmatic (TREptspp), EC 2.7.1.69
   Phosphoenolpyruvate [cytosol] + Trehalose [periplasm] -> Pyruvate [cytosol] + alpha,alpha-Trehalose 6-phosphate [cytosol]

1136. L-tryptophan diffusion extracellular to periplasm (TRP_Ltex)
   L-tryptophan [extracellular space] <-> L-tryptophan [periplasm]

1137. L-tryptophan reversible transport via proton symport, periplasmatic (TRPt2rpp)
   H+ [periplasm] + L-tryptophan [periplasm] <-> H+ [cytosol] + L-tryptophan [cytosol]

1138. thiomethyl-sulphoxide-acetaminophen-glucuronide diffusion extracellular to periplasm (TSACMGLUCtex)
   thiomethyl-sulphoxide-acetaminophen-glucuronide [extracellular space] <-> thiomethyl-sulphoxide-acetaminophen-glucuronide [periplasm]

1139. Glucuronate transport in via proton symport thiomethyl-sulphoxide-acetaminophen-glucuronide, periplasmatic (TSACMGLUCt2pp)
   H+ [periplasm] + thiomethyl-sulphoxide-acetaminophen-glucuronide [periplasm] -> H+ [cytosol] + thiomethyl-sulphoxide-acetaminophen-glucuronide [cytosol]

1140. thiosulfate(2-) diffusion extracellular to periplasm (TSULtex)
   thiosulfate(2-) [extracellular space] <-> thiosulfate(2-) [periplasm]

1141. thiosulfate transport via ABC system, periplasmatic (TSULabcpp), EC 3.6.3.25
   ATP [cytosol] + H2O [cytosol] + thiosulfate(2-) [periplasm] -> ADP [cytosol] + H+ [cytosol] + phosphate [cytosol] + thiosulfate(2-) [cytosol]

1142. tetradecanoate (n-C14:0) diffusion extracellular to periplasm (TTDCAtex)
   tetradecanoate (n-C14:0) [extracellular space] <-> tetradecanoate (n-C14:0) [periplasm]

1143. Tetradecanoate transport via proton symport, periplasmatic (TTDCAt2pp)
   H+ [periplasm] + tetradecanoate (n-C14:0) [periplasm] -> H+ [cytosol] + tetradecanoate (n-C14:0) [cytosol]

1144. L-tyrosine diffusion extracellular to periplasm (TYR_Ltex)
   L-tyrosine [extracellular space] <-> L-tyrosine [periplasm]

1145. L-tyrosine reversible transport via proton symport, periplasmatic (TYRt2rpp)
   H+ [periplasm] + L-tyrosine [periplasm] <-> H+ [cytosol] + L-tyrosine [cytosol]

1146. uracil diffusion extracellular to periplasm (URAtex)
   uracil [extracellular space] <-> uracil [periplasm]

1147. uracil transport in via proton symport, periplasmatic (URAt2pp)
   H+ [periplasm] + uracil [periplasm] -> H+ [cytosol] + uracil [cytosol]

1148. Uridine diffusion extracellular to periplasm (URItex)
   Uridine [extracellular space] <-> Uridine [periplasm]

1149. Uridine Transport in via Proton Symport Reversible, periplasmatic (URIt2rpp)
   H+ [periplasm] + Uridine [periplasm] <-> H+ [cytosol] + Uridine [cytosol]

1150. Uridine Transport in via Sodium Symport, periplasmatic (URIt4pp)
   Sodium [periplasm] + Uridine [periplasm] -> Sodium [cytosol] + Uridine [cytosol]

1151. L-valine diffusion extracellular to periplasm (VAL_Ltex)
   L-valine [extracellular space] <-> L-valine [periplasm]

1152. L-valine transport via ABC system, periplasmatic (VALabcpp)
   ATP [cytosol] + H2O [cytosol] + L-valine [periplasm] -> ADP [cytosol] + H+ [cytosol] + phosphate [cytosol] + L-valine [cytosol]

1153. L-valine reversible transport via proton symport, periplasmatic (VALt2rpp)
   H+ [periplasm] + L-valine [periplasm] <-> H+ [cytosol] + L-valine [cytosol]

1154. Xanthine diffusion extracellular to periplasm (XANtex)
   Xanthine [extracellular space] <-> Xanthine [periplasm]

1155. xanthine transport in via proton symport, periplasmatic (XANt2pp)
   H+ [periplasm] + Xanthine [periplasm] -> H+ [cytosol] + Xanthine [cytosol]

1156. xanthosine diffusion extracellular to periplasm (XTSNtex)
   xanthosine [extracellular space] <-> xanthosine [periplasm]

1157. Xanthosine transport via proton symport (periplasm), periplasmatic (XTSNt2rpp)
   H+ [periplasm] + xanthosine [periplasm] <-> H+ [cytosol] + xanthosine [cytosol]

1158. aldehydo-D-xylose diffusion extracellular to periplasm (XYL_Dtex)
   aldehydo-D-xylose [extracellular space] <-> aldehydo-D-xylose [periplasm]

1159. D-xylose transport via ABC system, periplasmatic (XYLabcpp)
   ATP [cytosol] + H2O [cytosol] + aldehydo-D-xylose [periplasm] -> ADP [cytosol] + H+ [cytosol] + phosphate [cytosol] + aldehydo-D-xylose [cytosol]

1160. D-Xylose Reversible Transport, periplasmatic (XYLtpp)
   aldehydo-D-xylose [periplasm] <-> aldehydo-D-xylose [cytosol]

1161. Zinc diffusion extracellular to periplasm (ZN2tex)
   Zinc [extracellular space] <-> Zinc [periplasm]

1162. zinc transport via ABC system, periplasmatic (ZNabcpp), EC 3.6.3.5
   ATP [cytosol] + H2O [cytosol] + Zinc [periplasm] -> ADP [cytosol] + H+ [cytosol] + phosphate [cytosol] + Zinc [cytosol]